A KEGG organism pathway
Organism: Lactiplantibacillus plantarum B21 (Prokaryotes > Bacteria > Bacilli > Lactiplantibacillus)
Derived from the reference map by orthology, which does not show that the pathway is active here.

[Reactions]
* L-Aspartate => 4-Phospho-L-aspartate. ATP + L-Aspartate <=> ADP + 4-Phospho-L-aspartate (R00480, EC 2.7.2.4). Catalysed by aspartate kinase: SH83_04065, SH83_09900.
* Sulfate => Adenylyl sulfate. ATP + Sulfate <=> Diphosphate + Adenylyl sulfate (R00529, EC 2.7.7.4). Catalysed by sulfate adenylyltransferase: sat (SH83_05715).
* Pyruvate + L-Aspartate 4-semialdehyde => (2S,4S)-4-Hydroxy-2,3,4,5-tetrahydrodipicolinate. L-Aspartate 4-semialdehyde + Pyruvate <=> (2S,4S)-4-Hydroxy-2,3,4,5-tetrahydrodipicolinate + H2O (R10147, EC 4.3.3.7). Catalysed by 4-hydroxy-tetrahydrodipicolinate synthase: SH83_09010, SH83_11315.
* (2S,4S)-4-Hydroxy-2,3,4,5-tetrahydrodipicolinate => 2,3,4,5-Tetrahydrodipicolinate. 2,3,4,5-Tetrahydrodipicolinate + NAD+ + H2O <=> (2S,4S)-4-Hydroxy-2,3,4,5-tetrahydrodipicolinate + NADH + H+ (R04198, EC 1.17.1.8). Catalysed by 4-hydroxy-tetrahydrodipicolinate reductase: SH83_07770.
* (2S,4S)-4-Hydroxy-2,3,4,5-tetrahydrodipicolinate => 2,3,4,5-Tetrahydrodipicolinate. 2,3,4,5-Tetrahydrodipicolinate + NADP+ + H2O <=> (2S,4S)-4-Hydroxy-2,3,4,5-tetrahydrodipicolinate + NADPH + H+ (R04199, EC 1.17.1.8). Catalysed by 4-hydroxy-tetrahydrodipicolinate reductase: SH83_07770.

[Other genes on the map]
* SH83_10905: aspartate-semialdehyde dehydrogenase [K00133; EC 1.2.1.11]

Name of this pathway: Monobactam biosynthesis - Lactiplantibacillus plantarum B21
KEGG pathway lpb00261
Class: Metabolism > Biosynthesis of other secondary metabolites
